MJR8396C (wtscott31/megasphaera-mjr8396c-gem): sulfolactate degradation III
Organism: an organism or community that the file does not name
7 reactions and 4 genes.

- 2-Oxoglutarate + L-Aspartate <-> L-Glutamate + Oxaloacetate in the cytosol. L-Aspartate:2-oxoglutarate aminotransferase (EC 2.6.1.1, 2.6.1.57, 2.6.1.27), encoded by KQ958192_1_23 or KQ958201_1_49 or KQ958203_1_5 or KQ958206_1_50. KEGG R00355; MetaNetX MNXR96079.
- 2-Oxoglutarate + L-Phenylalanine <-> L-Glutamate + Phenylpyruvate in the cytosol. L-Phenylalanine:2-oxoglutarate aminotransferase (EC 2.6.1.1, 2.6.1.57, 2.6.1.27), encoded by KQ958192_1_23 or KQ958201_1_49 or KQ958203_1_5 or KQ958206_1_50. MetaNetX MNXR102631.
- 2-Oxoglutarate + L-Tyrosine <-> L-Glutamate + p-hydroxyphenylpyruvate in the cytosol. L-Tyrosine:2-oxoglutarate aminotransferase (EC 2.6.1.1, 2.6.1.57, 2.6.1.27), encoded by KQ958192_1_23 or KQ958201_1_49 or KQ958203_1_5 or KQ958206_1_50. KEGG R00734; MetaNetX MNXR105000.
- 2-Oxoglutarate + L-Cysteine <-> L-Glutamate + Mercaptopyruvate in the cytosol. L-Cysteine:2-oxoglutarate aminotransferase (EC 2.6.1.1, 2.6.1.57, 2.6.1.27), encoded by KQ958192_1_23 or KQ958201_1_49 or KQ958203_1_5 or KQ958206_1_50. KEGG R00895, R00896; MetaNetX MNXR96990.
- 2-Oxoglutarate + L-Cysteate <-> L-Glutamate + 3-Sulfopyruvate in the cytosol. L-Cysteate:2-oxoglutarate aminotransferase (EC 2.6.1.1, 2.6.1.57, 2.6.1.27), encoded by KQ958192_1_23 or KQ958201_1_49 or KQ958203_1_5 or KQ958206_1_50. KEGG R02433; MetaNetX MNXR95161.
- 2-Oxoglutarate + 3-Sulfinoalanine <-> L-Glutamate + 3-Sulfinopyruvate in the cytosol. 3-Sulfino-L-alanine:2-oxoglutarate aminotransferase (EC 2.6.1.1, 2.6.1.57, 2.6.1.27), encoded by KQ958192_1_23 or KQ958201_1_49 or KQ958203_1_5 or KQ958206_1_50. KEGG R02619; MetaNetX MNXR107620.
- 2-Oxoglutarate + (2S,4R)-2-amino-4-hydroxypentanedioate <-> L-Glutamate + (2R)-2-hydroxy-4-oxopentanedioate in the cytosol. L-erythro-4-Hydroxyglutamate:2-oxoglutarate aminotransferase (EC 2.6.1.1, 2.6.1.57, 2.6.1.27), encoded by KQ958192_1_23 or KQ958201_1_49 or KQ958203_1_5 or KQ958206_1_50.

Genes: KQ958192_1_23, KQ958201_1_49, KQ958203_1_5, KQ958206_1_50